A KEGG organism pathway
Organism: Sporosarcina sp. PTS2304 (Prokaryotes > Bacteria > Bacilli > Sporosarcina)
Projected from a reference pathway through KEGG orthologs, so not all of it need apply to this organism.
Only part of this genome's gene assignments is listed here.

[Genes]
* secA2 (DV702_00880): preprotein translocase subunit SecA [K03070; EC 7.4.2.8]
* DV702_01400: preprotein translocase subunit SecA [K03070; EC 7.4.2.8]
* DV702_02445: signal recognition particle-docking protein FtsY [K03110]
* tatA (DV702_10450): sec-independent protein translocase protein TatA [K03116]
* tatA (DV702_11355): sec-independent protein translocase protein TatA [K03116]
* tatC (DV702_10455): sec-independent protein translocase protein TatC [K03118]
* tatC (DV702_11350): sec-independent protein translocase protein TatC [K03118]
* yajC (DV702_05735): preprotein translocase subunit YajC [K03210]
* yidC (DV702_11610): YidC/Oxa1 family membrane protein insertase [K03217]
* yidC (DV702_13655): YidC/Oxa1 family membrane protein insertase [K03217]

The pathway described above: Bacterial secretion system - Sporosarcina sp. PTS2304
KEGG pathway spos03070
Class: Environmental Information Processing > Membrane transport
